292.416 (emmamglass/ProbioticsAndWomensHealth): Terpenoid backbone biosynthesis
Organism: Burkholderia cepacia
12 reactions and 15 genes.
The model file names no subsystems; reactions are grouped by the subsystem or pathway that their identifiers have in BiGG, VMH, KEGG or MetaCyc, so a group may be only a fragment of its pathway.
Identifiers like xtn:FD63_00170 are KEGG genes, often of other species, which seem to stand in for this genome's matching genes.

reaction | equation | compartment | EC | gene rule | PMID
Protein-S Isoprenylcysteine O-Methyltransferase | Protein C-terminal S-farnesyl-L-cysteine + S-Adenosyl-L-methionine ⇌ Protein C-terminal S-farnesyl-L-cysteine methyl ester + S-Adenosyl-homocysteine | cytosol | 2.1.1.100 | xtn:FD63_00170 or xom:XOO0023 | -
(R)-Mevalonate:NADP+ oxidoreductase (CoA acylating) | Mevalonic acid + 2 NADP + CoA ⇌ 2 NADPH + 2 H+ + HMG-CoA | cytosol | 1.1.1.34 | mvs:MVIS_1670 | -
Cdp-Me Kinase | 4--cytidine5-diphospho-2-C-methyl-D-erythritol + ATP ⇌ 2-phospho-4--cytidine5-diphospho-2-C-methyl-D-erythritol + ADP + H+ | cytosol | 2.7.1.148 | rgl:CS053_13765 or bcep:APZ15_01870 | -
(E)-4-hydroxy-3-methylbut-2-en-1-yl-diphosphate:oxidized ferredoxin | 2-C-methyl-D-erythritol2-4-cyclodiphosphate + 2 H+ + 2 Reducedferredoxin ⇌ H2O + 1-Hydroxy-2-methyl-2-butenyl 4-diphosphate + 2 Oxidizedferredoxin | cytosol | 1.17.7.1 | azz:DEW08_08080 or bcep:APZ15_14015 | -
(E)-4-hydroxy-3-methylbut-2-en-1-yl diphosphate reductase | 1-Hydroxy-2-methyl-2-butenyl 4-diphosphate + NADH + H+ → DMAPP + H2O + NAD | cytosol | 1.17.1.2 | bcep:APZ15_00410 or bcep:APZ15_24210 or mtho:MOTHE_c13140 | -
(2E,6E)-farnesyl diphosphate synthetase | Isopentenyldiphosphate + DMAPP → PPi + H+ + Geranyldiphosphate | cytosol | 2.5.1.1 | bcep:APZ15_19875 | -
(2E,6E)-farnesyl diphosphate synthase | Geranyldiphosphate + Isopentenyldiphosphate → PPi + H+ + Farnesyldiphosphate | cytosol | 2.5.1.10 | bcep:APZ15_19875 | -
(2E,6E)-Farnesyl-Diphosphate:Isopentenyl-Diphosphate Farnesyltranstransferase (Adding 5 Isopentenyl Units) | 5 Isopentenyldiphosphate + Farnesyldiphosphate → 5 PPi + 5 H+ + Farnesylfarnesylgeraniol | cytosol | 2.5.1.90 | bpyr:ABD05_08500 | -
(E)-4-hydroxy-3-methylbut-2-en-1-yl diphosphate reductase | NADPH + H+ + 1-Hydroxy-2-methyl-2-butenyl 4-diphosphate → H2O + NADP + Isopentenyldiphosphate | cytosol | 1.17.1.2 | bcep:APZ15_00410 or bcep:APZ15_24210 or mtho:MOTHE_c13140 | -
Di-Trans,Poly-Cis-Decaprenyl-Diphosphate:Isopentenyl-Diphosphate | 7 Isopentenyldiphosphate + trans,trans,cis-Geranylgeranyl diphosphate → Bactoprenyl diphosphate + 7 PPi + 7 H+ | cytosol | 2.5.1.31 | bcn:Bcen_6062 | -
2-C-methyl-D-erythritol 2,4-cyclodiphosphate synthase | CMP + 2-C-methyl-D-erythritol2-4-cyclodiphosphate → 2-phospho-4--cytidine5-diphospho-2-C-methyl-D-erythritol | cytosol | 4.6.1.12 | bcep:APZ15_14675 | -
1-Deoxy-D-xylulose-5-phosphate isomeroreductase | 2-C-methyl-D-erythritol4-phosphate + NADP ⇌ NADPH + H+ + 1-deoxy-D-xylulose5-phosphate | cytosol | 1.1.1.267 | bcep:APZ15_15035 | -

Genes: bcn:Bcen_6062, xtn:FD63_00170, xom:XOO0023, bcep:APZ15_00410, bcep:APZ15_24210, mtho:MOTHE_c13140, bcep:APZ15_19875, mvs:MVIS_1670, bpyr:ABD05_08500, rgl:CS053_13765, bcep:APZ15_01870, azz:DEW08_08080, bcep:APZ15_14015, bcep:APZ15_14675, bcep:APZ15_15035